One subsystem of Path2Models BMID000000140344, a genome-scale metabolic model of Anaplasma phagocytophilum (strain HZ): 12 reactions and 4 genes.
The model assigns no subsystems; reactions are grouped by the KEGG pathway of their KEGG reaction, so a group may be only a fragment of its pathway. Arrows are two-way because the pipeline did not curate directions.

1. L-tyrosine:2-oxoglutarate aminotransferase, EC 2.6.1.1, 2.6.1.5, 2.6.1.57, 2.6.1.9
   2-oxoglutarate + L-tyrosine zwitterion <-> 3-(4-hydroxyphenyl)pyruvate + L-glutamate  (intracellular)
   Genes: APH_0660

2. L-Tyrosine:oxygen oxidoreductase (deaminating), EC 1.4.3.2
   H(+) + H2O + dioxygen + L-tyrosine zwitterion <-> H(+) + NH4(+) + 3-(4-hydroxyphenyl)pyruvate + hydrogen peroxide  (intracellular)
   Genes: APH_0660

3. L-tyrosine:pyruvate aminotransferase, EC 2.6.1.58
   pyruvate + L-tyrosine zwitterion <-> 3-(4-hydroxyphenyl)pyruvate + L-alanine zwitterion  (intracellular)
   Genes: APH_0660

4. L-phenylalanine:pyruvate aminotransferase, EC 2.6.1.58
   pyruvate + L-phenylalanine <-> keto-phenylpyruvate + L-alanine zwitterion  (intracellular)
   Genes: APH_0660

5. L-Phenylalanine:2-oxoglutarate aminotransferase, EC 2.6.1.1, 2.6.1.24, 2.6.1.42, 2.6.1.5, 2.6.1.57, 2.6.1.58, 2.6.1.60, 2.6.1.7, 2.6.1.9
   2-oxoglutarate + L-phenylalanine <-> keto-phenylpyruvate + L-glutamate  (intracellular)
   Genes: APH_0660 or MetaCyc_GHPM_660_MONOMER

6. L-phenylalanine:NAD+ oxidoreductase (deaminating), EC 1.4.1.20, 1.4.1.9
   H2O + NAD(+) + L-phenylalanine <-> H(+) + NADH(2-) + NH4(+) + keto-phenylpyruvate  (intracellular)
   Genes: APH_0660

7. L-Phenylalanine:oxygen oxidoreductase (deaminating), EC 1.4.3.2
   H2O + dioxygen + L-phenylalanine <-> NH4(+) + keto-phenylpyruvate + hydrogen peroxide  (intracellular)
   Genes: APH_0660

8. Phosphoenolpyruvate:3-phosphoshikimate 5-O-(1-carboxyvinyl)-transferase, EC 2.5.1.19
   3-phosphoshikimate + phosphoenolpyruvate <-> 5-O-(1-carboxylatovinyl)-3-phosphonatoshikimate + phosphate  (intracellular)
   Genes: APH_1001 or MetaCyc_GHPM_1001_MONOMER

9. 5-O-(1-Carboxyvinyl)-3-phosphoshikimate phosphate-lyase (chorismate-forming), EC 4.2.3.5
   chorismate(2-) + phosphate <-> 5-O-(1-carboxylatovinyl)-3-phosphonatoshikimate  (intracellular)

10. Shikimate:NADP+ 3-oxidoreductase, EC 1.1.1.25, 1.1.1.282
   H(+) + NADPH + 3-Dehydroshikimate <-> NADP(+) + shikimate  (intracellular)

11. ATP:shikimate 3-phosphotransferase, EC 2.7.1.71
   H(+) + 3-phosphoshikimate + ADP <-> ATP + shikimate  (intracellular)

12. 3-Dehydroquinate hydro-lyase, EC 4.2.1.10
   H2O + 3-Dehydroshikimate <-> (-)-3-dehydroquinate  (intracellular)

Genes: APH_0660, APH_1001, MetaCyc_GHPM_1001_MONOMER, MetaCyc_GHPM_660_MONOMER

Subsystem: Phenylalanine, tyrosine and tryptophan biosynthesis